Glutathione metabolism in Dolosigranulum pigrum
Subsystem of 29394.0 (lanl/friendlyNets), a genome-scale metabolic model of Dolosigranulum pigrum. It holds 5 reactions and 5 genes.
The model file names no subsystems; reactions are grouped by the subsystem or pathway that their identifiers have in BiGG, VMH, KEGG or MetaCyc, so a group may be only a fragment of its pathway.

1. L-cysteinylglycine dipeptidase (rxn00650_c0), EC 3.4.11.1, 3.4.11.2, 3.4.11.23
   H2O + Cys-Gly <=> Glycine + L-Cysteine  (cytosol)
   Genes: WP_040376989.1 or WP_112788614.1

2. gamma-L-Glutamyl-L-cysteine:glycine ligase (ADP-forming) (rxn00351_c0), EC 6.3.2.3
   ATP + Glycine + gamma-Glutamylcysteine => ADP + Phosphate + GSH + H+  (cytosol)
   Genes: WP_244304283.1

3. Glutathione:hydrogen-peroxide oxidoreductase (rxn00205_c0), EC 1.11.1.9
   H2O2 + 2 GSH => Oxidized glutathione + 2 H2O  (cytosol)
   Genes: WP_112787809.1

4. glutathione:NADP+ oxidoreductase (rxn00086_c0), EC 1.6.4.2, 1.8.1.7
   NADP + 2 GSH <=> NADPH + H+ + Oxidized glutathione  (cytosol)
   Genes: WP_112787861.1

5. L-Glutamate:L-cysteine gamma-ligase (ADP-forming) (rxn00646_c0), EC 6.3.2.2
   L-Glutamate + L-Cysteine + ATP => ADP + Phosphate + H+ + gamma-Glutamylcysteine  (cytosol)
   Genes: WP_244304283.1

Genes: WP_244304283.1, WP_040376989.1, WP_112788614.1, WP_112787809.1, WP_112787861.1